Pathway: Peptidoglycan biosynthesis - Pseudomonas sp. HLS-6
KEGG pathway pshl00550
Organism: Pseudomonas sp. HLS-6
Genes are placed on KEGG's reference pathway by orthology. The organism may not use every step.
Only part of this genome's gene assignments is listed here.
Class: Metabolism > Glycan biosynthesis and metabolism

[Genes]
mrcB (CS390_20755): penicillin-binding protein 1B [K05365; EC 2.4.99.28, 3.4.16.4]
